One subsystem of Path2Models BMID000000141018, a genome-scale metabolic model of Bifidobacterium longum subsp. longum KACC 91563: 5 reactions and 8 genes.
The model assigns no subsystems; reactions are grouped by the KEGG pathway of their KEGG reaction, so a group may be only a fragment of its pathway. Arrows are two-way because the pipeline did not curate directions.

1. acetyl-CoA:phosphate acetyltransferase, EC 2.3.1.8
   CoA + acetyl phosphate(2-) ⇌ acetyl-CoA(4-) + phosphate  (intracellular)
   Genes: BLNIAS_01817
   KEGG R00230

2. ATP:acetate phosphotransferase, EC 2.7.2.1, 2.7.2.15
   acetyl phosphate(2-) + ADP ⇌ acetate + ATP  (intracellular)
   Genes: BLNIAS_01819
   KEGG R00315

3. L-Alanine:NAD+ oxidoreductase (deaminating), EC 1.4.1.1
   H2O + L-alanine zwitterion + NAD(+) ⇌ H(+) + NADH(2-) + NH4(+) + pyruvate  (intracellular)
   Genes: BLNIAS_01357
   KEGG R00396

4. L-glutamate:NAD+ oxidoreductase (deaminating), EC 1.4.1.2, 1.4.1.3, 1.4.1.4
   H2O + NAD(+) + L-glutamate ⇌ H(+) + NADH(2-) + NH4(+) + 2-oxoglutarate  (intracellular)
   Genes: BLNIAS_02811 or BLNIAS_01525 or BLNIAS_01595 or BLNIAS_01596
   KEGG R00243

5. taurine:2-oxoglutarate aminotransferase, EC 2.6.1.55
   2-oxoglutarate + taurine ⇌ sulfoacetaldehyde + L-glutamate  (intracellular)
   Genes: BLNIAS_02799
   KEGG R01684

Subsystem: Taurine and hypotaurine metabolism